AGORA2 Salmonella enterica subsp enterica serovar Stanley str 06 0538: Sulfur metabolism
Organism: Salmonella enterica subsp enterica serovar Stanley str 06 0538
12 reactions and 19 genes.

1. S-Alkyl-L-cysteine S-oxide alkyl-sulfenate-lyase
   S-Alkyl-L-cysteine S-oxide <-> 2-aminoacrylic acid + Alkyl sulfenate  (cytosol)
   Genes: WP_000130262.1 or L096_RS0115965

2. Adenosine phosphosulfate reductase (Menaquinol), EC 1.8.4.8
   Menaquinol 8 + Phosphoadenosine phosphosulfate -> 2 H+ + Menaquinone 8 + adenosine 3,5-bismonophosphate(4-) + Sulfite  (cytosol)
   Genes: 1328332.3.3460_12.peg

3. 3-Phosphoadenylylsulfate:triglucosyl-1-O-alkyl-2-O-acylglycerol 6-sulfotransferase
   alpha-D-Glucosyl-1,6-alpha-D-glucosyl-1,6-alpha-D-glucosyl-1,3-1-O- alkyl-2-O-acylglycerol + Phosphoadenosine phosphosulfate <-> 6-Sulfo-alpha-D-glucosyl-1,6-alpha-D-glucosyl-1,6-alpha-D-glucosyl- 1,3-1-O-alkyl-2-O-acylglycerol + H+ + adenosine 3,5-bismonophosphate(4-)  (cytosol)
   Genes: WP_000899639.1 or WP_000460259.1

4. sulfite reductase (NADPH2), EC 1.8.1.2
   5 H+ + 3 NADPH + Sulfite -> 3 H2O + Hydrogen sulfide + 3 NADP+  (cytosol)
   Genes: 1328332.3.3458_15.peg or 1328332.3.3459_14.peg

5. Thiosulfate Sulfurtransferase, EC 2.8.1.1
   hydrogen cyanide + thiosulfate(2-) <-> H+ + Sulfite + thiocyanate  (cytosol)
   Genes: L096_RS0114765

6. thiol-containing-reductant:hydroperoxide oxidoreductase
   2 Aryl thiol + Hydroperoxide <-> H2O + alcohol + Oxidized thiol-containing reductant (R-S-S-R)  (cytosol)
   Genes: WP_001068686.1

7. 2-mercaptoethanesulfonate,acetoacetate:NADP+ oxidoreductase
   Acetoacetate + Coenzyme M + NADP+ <-> CO2 + NADPH + 2-(2-Oxopropylthio)ethanesulfonate  (cytosol)
   Genes: WP_000537407.1

8. S-Methyl-3-phospho-1-thio-D-glycerate phosphohydrolase
   H2O + S-Methyl-3-phospho-1-thio-D-glycerate <-> H+ + S-Methyl-1-thio-D-glycerate + phosphate  (cytosol)
   Genes: L096_RS0114975 or WP_000359649.1

9. Sulfoacetaldehyde acetyltransferase, EC 2.3.3.15
   phosphate + Sulfoacetaldehyde -> Acetyl phosphate + H+ + Sulfite  (cytosol)
   Genes: WP_023222809.1 or L096_RS0102195

10. Sulfate adenyltransferase, EC 2.7.7.4
   ATP + GTP + H2O + sulfate -> 5-adenylyl sulfate(2-) + GDP + phosphate + Diphosphate  (cytosol)
   Genes: (WP_000372384.1 or L096_RS0117155) and L096_RS0117160

11. AMP,sulfite:thioredoxin-disulfide oxidoreductase(adenosine-5-phosphosulfate-forming), EC 1.8.4.10
   H2O + Phosphoadenosine phosphosulfate + Reduced thioredoxin -> AMP + 2 H+ + phosphate + Sulfite + Oxidized thioredoxin  (cytosol)
   Genes: L096_RS0117100 and unknown gene

12. Thioredoxin reductase (EC 1.8.1.9)
   H+ + NADPH + Oxidized thioredoxin <-> NADP+ + Reduced thioredoxin  (cytosol)
   Genes: L096_RS0118405

Genes: WP_000130262.1, L096_RS0115965, 1328332.3.3460_12.peg, WP_001068686.1, WP_000537407.1, L096_RS0114975, WP_000359649.1, L096_RS0117100, WP_023222809.1, L096_RS0102195, WP_000372384.1, L096_RS0117155, L096_RS0117160, 1328332.3.3458_15.peg, 1328332.3.3459_14.peg, WP_000899639.1, WP_000460259.1, L096_RS0114765, L096_RS0118405